# Triacylglycerol Degradation TG(18:1(9Z)/18:3(9Z,12Z,15Z)/18:1(9Z)) (SMP0012830, PW013693)

Organism: Arabidopsis thaliana
Category: Metabolic

## Description
In higher plants, the primary seed storage reserve is triacylglycerol rather than carbohydrates. Thus, triacylglycerol degradation is an important pathway from which plants obtain energy for growth. First, triacylglycerol lipase, an enzyme localized to the oil body (storage vacuole) membrane, catalyzes the conversion of a triglyceride into a 1,2-diglyceride. Second, the predicted enzyme diglyceride lipase (coloured orange in the image) is theorized to catalyze the conversion of a 1,2-diglyceride iinto a 2-acylglycerol. Third, a 2-acylglycerol is spontaneously converted into a 1-monoglyceride. Fourth, acylhydrolase catalyzes the conversion of a 1-monoglyceride into glycerol. Fifth, glycerol kinase catalyzes the conversion of glycerol into glycerol 3-phosphate. Sixth, glycerol-3-phosphate dehydrogenase (coloured dark green in the image), localized to the mitochondrial inner membrane, catalyzes the conversion of glycerol 3-phosphate into glycerone phosphate.

## Reactions
1. Water + TG(18:1(9Z)/18:3(9Z,12Z,15Z)/18:1(9Z)) => Oleic acid + Hydrogen Ion + DG(18:1(9Z)/18:3(9Z,12Z,15Z)/0:0); enzyme: triacylglycerol lipase (SDP1); EC 3.1.1.3
2. Water + DG(18:1(9Z)/18:3(9Z,12Z,15Z)/0:0) => MG(0:0/18:3(9Z,12Z,15Z)/0:0) + Oleic acid + Hydrogen Ion; enzyme: diglyceride lipase (?); EC 3.1.1.34/3.1.1.79
3. MG(0:0/18:3(9Z,12Z,15Z)/0:0) => MG(18:3(9Z,12Z,15Z)/0:0/0:0); spontaneous
4. Water + MG(18:3(9Z,12Z,15Z)/0:0/0:0) => Glycerol + Alpha-Linolenic acid + Hydrogen Ion; enzyme: acylhydrolase (DSEL); EC 3.1.1.23
5. Glycerol + Adenosine triphosphate <=> Adenosine diphosphate + Hydrogen Ion + Glycerol 3-phosphate; enzyme: glycerol kinase (NHO1); EC 2.7.1.30
6. Transport: Glycerol 3-phosphate [Cytosol] => Glycerol 3-phosphate [Mitochondrial Inner Membrane]; transporter: glycerol 3-phosphate transporter (?)
7. Glycerol 3-phosphate + an electron-transfer quinone => Glycerone phosphate + electron-transfer quinol; enzyme: glycerol-3-phosphate dehydrogenase (SDP6); EC 1.1.5.3

## Linked pathways
diacylglycerol and triacylglycerol biosynthesis via TG(18:1(9Z)/18:3(9Z,12Z,15Z)/18:1(9Z))

## Proteins
glycerol kinase (NHO1, Q9M8L4); acylhydrolase (DSEL, O49523); glycerol 3-phosphate transporter (?, Z0Z000); glycerol-3-phosphate dehydrogenase (SDP6, Q9SS48); diglyceride lipase (?, Z0Z000); triacylglycerol lipase (SDP1, Q9LZA6)

## Metabolites
Adenosine diphosphate; Adenosine triphosphate; Alpha-Linolenic acid; DG(18:1(9Z)/18:3(9Z,12Z,15Z)/0:0); Glycerol; Glycerol 3-phosphate; Glycerone phosphate; Hydrogen Ion; MG(0:0/18:3(9Z,12Z,15Z)/0:0); MG(18:3(9Z,12Z,15Z)/0:0/0:0); Oleic acid; TG(18:1(9Z)/18:3(9Z,12Z,15Z)/18:1(9Z)); Water; an electron-transfer quinone; electron-transfer quinol

## References
PMID 22303259, PMID 21477884, PMID 14756771, PMID 12586344